A KEGG organism pathway
Organism: Bombilactobacillus thymidiniphilus (Prokaryotes > Bacteria > Bacilli > Bombilactobacillus)
Projected from a reference pathway through KEGG orthologs, so not all of it need apply to this organism.

[Reactions]
  Pyruvate => (S)-2-Acetolactate. (S)-2-Acetolactate + CO2 <=> 2 Pyruvate (R00226, EC 2.2.1.6). Catalysed by acetolactate synthase I/II/III large subunit: alsS (MOO47_05250).
  3-Methyl-2-oxobutanoic acid <=> L-Valine. L-Valine + 2-Oxoglutarate <=> 3-Methyl-2-oxobutanoic acid + L-Glutamate (R01214, EC 2.6.1.42). Catalysed by branched-chain amino acid aminotransferase: MOO47_05555.
  2-Oxobutanoate => (S)-2-Aceto-2-hydroxybutanoate. Pyruvate + 2-Oxobutanoate <=> (S)-2-Aceto-2-hydroxybutanoate + CO2 (R08648, EC 2.2.1.6). Catalysed by acetolactate synthase I/II/III large subunit: alsS.
  (S)-3-Methyl-2-oxopentanoic acid <=> L-Isoleucine. L-Isoleucine + 2-Oxoglutarate <=> (S)-3-Methyl-2-oxopentanoic acid + L-Glutamate (R02199, EC 2.6.1.42). Catalysed by branched-chain amino acid aminotransferase: MOO47_05555.
  2-Oxoglutarate => Succinyl-CoA. 2-Oxoglutarate + CoA + NAD+ <=> Succinyl-CoA + CO2 + NADH + H+ (R08549, EC 1.2.1.105). Catalysed by dihydrolipoyl dehydrogenase: lpdA (MOO47_00750).
  2-Oxoadipate => Glutaryl-CoA. 2-Oxoadipate + CoA + NAD+ <=> Glutaryl-CoA + CO2 + NADH + H+ (R01933, EC 1.2.1.-). Catalysed by dihydrolipoyl dehydrogenase: lpdA.
  Pyruvate => Acetyl-CoA. Pyruvate + CoA + NAD+ <=> Acetyl-CoA + CO2 + NADH + H+ (R00209, EC 1.2.1.104). Catalysed by pyruvate dehydrogenase E1 component subunit alpha: MOO47_00765; pyruvate dehydrogenase E1 component subunit beta: MOO47_00760; dihydrolipoyl dehydrogenase: lpdA; pyruvate dehydrogenase E2 component (dihydrolipoyllysine-residue acetyltransferase): MOO47_00755.
  (S)-2-Acetolactate => (R)-Acetoin. (S)-2-Acetolactate <=> (R)-Acetoin + CO2 (R02948, EC 4.1.1.5). Catalysed by acetolactate decarboxylase: budA (MOO47_05255).
  3-Methyl-2-oxobutanoic acid => 2-Methylpropanoyl-CoA. 3-Methyl-2-oxobutanoic acid + CoA + NAD+ <=> 2-Methylpropanoyl-CoA + CO2 + NADH + H+ (R01210, EC 1.2.1.25). Catalysed by dihydrolipoyl dehydrogenase: lpdA.
  2-Oxobutanoate <=> (S)-2-Aminobutanoate. (S)-2-Aminobutanoate + 2-Oxoglutarate <=> 2-Oxobutanoate + L-Glutamate (R10991, EC 2.6.1.42). Catalysed by branched-chain amino acid aminotransferase: MOO47_05555.
  (S)-3-Methyl-2-oxopentanoic acid => (S)-2-Methylbutanoyl-CoA. (S)-3-Methyl-2-oxopentanoic acid + CoA + NAD+ <=> (S)-2-Methylbutanoyl-CoA + CO2 + NADH + H+ (R03171, EC 1.2.1.25). Catalysed by dihydrolipoyl dehydrogenase: lpdA.
  4-Methyl-2-oxopentanoate <=> L-Leucine. L-Leucine + 2-Oxoglutarate <=> 4-Methyl-2-oxopentanoate + L-Glutamate (R01090, EC 2.6.1.42). Catalysed by branched-chain amino acid aminotransferase: MOO47_05555.
  4-Methyl-2-oxopentanoate => 3-Methylbutanoyl-CoA. 4-Methyl-2-oxopentanoate + CoA + NAD+ <=> 3-Methylbutanoyl-CoA + CO2 + NADH + H+ (R01651, EC 1.2.1.25). Catalysed by dihydrolipoyl dehydrogenase: lpdA.
  Links 2-Oxo-5-methylthiopentanoic acid and Homomethionine. 2-Oxo-5-methylthiopentanoic acid + L-Amino acid <=> Homomethionine + 2-Oxo acid (R08622, EC 2.6.1.-). Catalysed by branched-chain amino acid aminotransferase: MOO47_05555.
  Links 2-Oxo-6-methylthiohexanoic acid and Dihomomethionine. 2-Oxo-6-methylthiohexanoic acid + L-Amino acid <=> Dihomomethionine + 2-Oxo acid (R08626, EC 2.6.1.-). Catalysed by branched-chain amino acid aminotransferase: MOO47_05555.

Name of this pathway: 2-Oxocarboxylic acid metabolism - Bombilactobacillus thymidiniphilus
KEGG pathway bog01210
Class: Pathway map

[Modules complete in this genome]
  Pyruvate oxidation, pyruvate => acetyl-CoA (M00307)
